One subsystem of miBC2022_Adlercreutzia_murintestinalis_DSM112345-draft (thh32/MiMiC2), a genome-scale metabolic model of an organism or community that the file does not name: 8 reactions and 2 genes.

- ATP + NADH -> H+ + ADP + NADPH in the cytosol. ATP:NADH 2'-phosphotransferase (EC 2.7.1.86, 2.7.1.96), encoded by NODE_27_length_19910_cov_14.567085_3140_2253.
- NADP + Isocitrate -> CO2 + 2-Oxoglutarate + NADPH in the cytosol. Isocitrate:NADP+ oxidoreductase (decarboxylating) (EC 1.1.1.42), encoded by NODE_9_length_89187_cov_16.602491_915_1952.
- NADP + Isocitrate <-> H+ + NADPH + Oxalosuccinate in the cytosol. Isocitrate:NADP+ oxidoreductase (decarboxylating) (EC 1.1.1.42), encoded by NODE_9_length_89187_cov_16.602491_915_1952.
- H+ + Oxalosuccinate -> CO2 + 2-Oxoglutarate in the cytosol. oxalosuccinate carboxy-lyase (2-oxoglutarate-forming) (EC 1.1.1.42), encoded by NODE_9_length_89187_cov_16.602491_915_1952.
- NADP + D-threo-Isocitric acid <-> H+ + NADPH + Oxalosuccinate in the cytosol. Isocitrate:NADP+ oxidoreductase (EC 1.1.1.42), encoded by NODE_9_length_89187_cov_16.602491_915_1952.
- NADP + D-erythro-Isocitric acid <-> H+ + NADPH + Oxalosuccinate in the cytosol. Isocitrate:NADP+ oxidoreductase (EC 1.1.1.42), encoded by NODE_9_length_89187_cov_16.602491_915_1952.
- NADP + D-threo-Isocitric acid -> CO2 + 2-Oxoglutarate + NADPH in the cytosol. Isocitrate:NADP+ oxidoreductase (decarboxylating) (EC 1.1.1.42), encoded by NODE_9_length_89187_cov_16.602491_915_1952.
- NADP + D-erythro-Isocitric acid -> CO2 + 2-Oxoglutarate + NADPH in the cytosol. Isocitrate:NADP+ oxidoreductase (decarboxylating) (EC 1.1.1.42), encoded by NODE_9_length_89187_cov_16.602491_915_1952.

Genes: NODE_27_length_19910_cov_14.567085_3140_2253, NODE_9_length_89187_cov_16.602491_915_1952

Subsystem: NAD/NADP-NADH/NADPH cytosolic interconversion (yeast)